A KEGG organism pathway
Organism: Serratia marcescens SM39 (Prokaryotes > Bacteria > Enterobacteria > Serratia)
The steps and any description are KEGG's general ones. This genome's genes are matched to them by orthology.

## Reaction sequence 1
(1) Acetyl-[acyl-carrier protein] + Malonyl-[acyl-carrier protein] => Acetoacetyl-[acp]. Acetyl-[acyl-carrier protein] + Malonyl-[acyl-carrier protein] <=> Acetoacetyl-[acp] + CO2 + Acyl-carrier protein (R04355, EC 2.3.1.179, 2.3.1.41). Catalysed by 3-oxoacyl-[acyl-carrier-protein] synthase I: fabB (SM39_2963); 3-oxoacyl-[acyl-carrier-protein] synthase II: SM39_1203, fabF (SM39_1378).
(2) Acetoacetyl-[acp] <=> (3R)-3-Hydroxybutanoyl-[acyl-carrier protein]. (3R)-3-Hydroxybutanoyl-[acyl-carrier protein] + NADP+ <=> Acetoacetyl-[acp] + NADPH + H+ (R04533, EC 1.1.1.100). Catalysed by 3-oxoacyl-[acyl-carrier protein] reductase: SM39_3894, SM39_2504, SM39_4956, SM39_4376, fabG (SM39_1376), SM39_3328.
(3) (3R)-3-Hydroxybutanoyl-[acyl-carrier protein] <=> But-2-enoyl-[acyl-carrier protein]. (3R)-3-Hydroxybutanoyl-[acyl-carrier protein] <=> But-2-enoyl-[acyl-carrier protein] + H2O (R04428, EC 4.2.1.59). Catalysed by 3-hydroxyacyl-[acyl-carrier protein] dehydratase / trans-2-decenoyl-[acyl-carrier protein] isomerase: fabA (SM39_1205); 3-hydroxyacyl-[acyl-carrier-protein] dehydratase: fabZ (SM39_3377), SM39_1831.
(4) But-2-enoyl-[acyl-carrier protein] <=> Butyryl-[acp]. Butyryl-[acp] + NAD+ <=> But-2-enoyl-[acyl-carrier protein] + NADH + H+ (R04429, EC 1.3.1.9). Catalysed by enoyl-[acyl-carrier protein] reductase / trans-2-enoyl-CoA reductase (NAD+): SM39_1424.
(5) Butyryl-[acp] + Malonyl-[acyl-carrier protein] => 3-Oxohexanoyl-[acp]. Butyryl-[acp] + Malonyl-[acyl-carrier protein] <=> 3-Oxohexanoyl-[acp] + CO2 + Acyl-carrier protein (R04952, EC 2.3.1.179, 2.3.1.41). Catalysed by 3-oxoacyl-[acyl-carrier-protein] synthase I: fabB; 3-oxoacyl-[acyl-carrier-protein] synthase II: SM39_1203, fabF.
(6) 3-Oxohexanoyl-[acp] <=> (3R)-3-Hydroxyhexanoyl-[acyl-carrier protein]. (3R)-3-Hydroxyhexanoyl-[acyl-carrier protein] + NADP+ <=> 3-Oxohexanoyl-[acp] + NADPH + H+ (R04953, EC 1.1.1.100). Catalysed by 3-oxoacyl-[acyl-carrier protein] reductase: SM39_3894, SM39_2504, SM39_4956, SM39_4376, fabG, SM39_3328.
(7) (3R)-3-Hydroxyhexanoyl-[acyl-carrier protein] <=> trans-Hex-2-enoyl-[acp]. (3R)-3-Hydroxyhexanoyl-[acyl-carrier protein] <=> trans-Hex-2-enoyl-[acp] + H2O (R04954, EC 4.2.1.59). Catalysed by 3-hydroxyacyl-[acyl-carrier protein] dehydratase / trans-2-decenoyl-[acyl-carrier protein] isomerase: fabA; 3-hydroxyacyl-[acyl-carrier-protein] dehydratase: fabZ, SM39_1831.
(8) trans-Hex-2-enoyl-[acp] <=> Hexanoyl-[acp]. Hexanoyl-[acp] + NAD+ <=> trans-Hex-2-enoyl-[acp] + NADH + H+ (R04955, EC 1.3.1.9). Catalysed by enoyl-[acyl-carrier protein] reductase / trans-2-enoyl-CoA reductase (NAD+): SM39_1424.
(9) Hexanoyl-[acp] + Malonyl-[acyl-carrier protein] => 3-Oxooctanoyl-[acp]. Hexanoyl-[acp] + Malonyl-[acyl-carrier protein] <=> 3-Oxooctanoyl-[acp] + CO2 + Acyl-carrier protein (R04957, EC 2.3.1.179, 2.3.1.41). Catalysed by 3-oxoacyl-[acyl-carrier-protein] synthase I: fabB; 3-oxoacyl-[acyl-carrier-protein] synthase II: SM39_1203, fabF.
(10) 3-Oxooctanoyl-[acp] <=> (3R)-3-Hydroxyoctanoyl-[acyl-carrier protein]. (3R)-3-Hydroxyoctanoyl-[acyl-carrier protein] + NADP+ <=> 3-Oxooctanoyl-[acp] + NADPH + H+ (R04536, EC 1.1.1.100). Catalysed by 3-oxoacyl-[acyl-carrier protein] reductase: SM39_3894, SM39_2504, SM39_4956, SM39_4376, fabG, SM39_3328.
(11) (3R)-3-Hydroxyoctanoyl-[acyl-carrier protein] <=> trans-Oct-2-enoyl-[acp]. (3R)-3-Hydroxyoctanoyl-[acyl-carrier protein] <=> trans-Oct-2-enoyl-[acp] + H2O (R04537, EC 4.2.1.59). Catalysed by 3-hydroxyacyl-[acyl-carrier protein] dehydratase / trans-2-decenoyl-[acyl-carrier protein] isomerase: fabA; 3-hydroxyacyl-[acyl-carrier-protein] dehydratase: fabZ, SM39_1831.
(12) trans-Oct-2-enoyl-[acp] <=> Octanoyl-[acp]. Octanoyl-[acp] + NAD+ <=> trans-Oct-2-enoyl-[acp] + NADH + H+ (R04958, EC 1.3.1.9). Catalysed by enoyl-[acyl-carrier protein] reductase / trans-2-enoyl-CoA reductase (NAD+): SM39_1424.
(13) Octanoyl-[acp] + Malonyl-[acyl-carrier protein] => 3-Oxodecanoyl-[acp]. Octanoyl-[acp] + Malonyl-[acyl-carrier protein] <=> 3-Oxodecanoyl-[acp] + CO2 + Acyl-carrier protein (R04960, EC 2.3.1.179, 2.3.1.41). Catalysed by 3-oxoacyl-[acyl-carrier-protein] synthase I: fabB; 3-oxoacyl-[acyl-carrier-protein] synthase II: SM39_1203, fabF.
(14) 3-Oxodecanoyl-[acp] <=> (3R)-3-Hydroxydecanoyl-[acyl-carrier protein]. (3R)-3-Hydroxydecanoyl-[acyl-carrier protein] + NADP+ <=> 3-Oxodecanoyl-[acp] + NADPH (R04534, EC 1.1.1.100). Catalysed by 3-oxoacyl-[acyl-carrier protein] reductase: SM39_3894, SM39_2504, SM39_4956, SM39_4376, fabG, SM39_3328.
(15) (3R)-3-Hydroxydecanoyl-[acyl-carrier protein] <=> trans-Dec-2-enoyl-[acp]. (3R)-3-Hydroxydecanoyl-[acyl-carrier protein] <=> trans-Dec-2-enoyl-[acp] + H2O (R04535, EC 4.2.1.59). Catalysed by 3-hydroxyacyl-[acyl-carrier protein] dehydratase / trans-2-decenoyl-[acyl-carrier protein] isomerase: fabA; 3-hydroxyacyl-[acyl-carrier-protein] dehydratase: fabZ, SM39_1831.
(16) trans-Dec-2-enoyl-[acp] <=> Decanoyl-[acp]. Decanoyl-[acp] + NAD+ <=> trans-Dec-2-enoyl-[acp] + NADH + H+ (R04961, EC 1.3.1.9). Catalysed by enoyl-[acyl-carrier protein] reductase / trans-2-enoyl-CoA reductase (NAD+): SM39_1424.
(17) Decanoyl-[acp] + Malonyl-[acyl-carrier protein] => 3-Oxododecanoyl-[acp]. Decanoyl-[acp] + Malonyl-[acyl-carrier protein] <=> 3-Oxododecanoyl-[acp] + CO2 + Acyl-carrier protein (R04963, EC 2.3.1.179, 2.3.1.41). Catalysed by 3-oxoacyl-[acyl-carrier-protein] synthase I: fabB; 3-oxoacyl-[acyl-carrier-protein] synthase II: SM39_1203, fabF.
(18) 3-Oxododecanoyl-[acp] <=> (3R)-3-Hydroxydodecanoyl-[acyl-carrier protein]. (3R)-3-Hydroxydodecanoyl-[acyl-carrier protein] + NADP+ <=> 3-Oxododecanoyl-[acp] + NADPH + H+ (R04964, EC 1.1.1.100). Catalysed by 3-oxoacyl-[acyl-carrier protein] reductase: SM39_3894, SM39_2504, SM39_4956, SM39_4376, fabG, SM39_3328.
(19) (3R)-3-Hydroxydodecanoyl-[acyl-carrier protein] <=> trans-Dodec-2-enoyl-[acp]. (3R)-3-Hydroxydodecanoyl-[acyl-carrier protein] <=> trans-Dodec-2-enoyl-[acp] + H2O (R04965, EC 4.2.1.59). Catalysed by 3-hydroxyacyl-[acyl-carrier protein] dehydratase / trans-2-decenoyl-[acyl-carrier protein] isomerase: fabA; 3-hydroxyacyl-[acyl-carrier-protein] dehydratase: fabZ, SM39_1831.
(20) trans-Dodec-2-enoyl-[acp] <=> Dodecanoyl-[acyl-carrier protein]. Dodecanoyl-[acyl-carrier protein] + NAD+ <=> trans-Dodec-2-enoyl-[acp] + NADH + H+ (R04724, EC 1.3.1.9). Catalysed by enoyl-[acyl-carrier protein] reductase / trans-2-enoyl-CoA reductase (NAD+): SM39_1424.
(21) Dodecanoyl-[acyl-carrier protein] + Malonyl-[acyl-carrier protein] => 3-Oxotetradecanoyl-[acp]. Dodecanoyl-[acyl-carrier protein] + Malonyl-[acyl-carrier protein] <=> 3-Oxotetradecanoyl-[acp] + CO2 + Acyl-carrier protein (R04726, EC 2.3.1.179, 2.3.1.41). Catalysed by 3-oxoacyl-[acyl-carrier-protein] synthase I: fabB; 3-oxoacyl-[acyl-carrier-protein] synthase II: SM39_1203, fabF.
(22) 3-Oxotetradecanoyl-[acp] <=> (3R)-3-Hydroxytetradecanoyl-[acyl-carrier protein]. (3R)-3-Hydroxytetradecanoyl-[acyl-carrier protein] + NADP+ <=> 3-Oxotetradecanoyl-[acp] + NADPH + H+ (R04566, EC 1.1.1.100). Catalysed by 3-oxoacyl-[acyl-carrier protein] reductase: SM39_3894, SM39_2504, SM39_4956, SM39_4376, fabG, SM39_3328.
(23) (3R)-3-Hydroxytetradecanoyl-[acyl-carrier protein] <=> trans-Tetradec-2-enoyl-[acp]. (3R)-3-Hydroxytetradecanoyl-[acyl-carrier protein] <=> trans-Tetradec-2-enoyl-[acp] + H2O (R04568, EC 4.2.1.59). Catalysed by 3-hydroxyacyl-[acyl-carrier protein] dehydratase / trans-2-decenoyl-[acyl-carrier protein] isomerase: fabA; 3-hydroxyacyl-[acyl-carrier-protein] dehydratase: fabZ, SM39_1831.
(24) trans-Tetradec-2-enoyl-[acp] <=> Tetradecanoyl-[acp]. Tetradecanoyl-[acp] + NAD+ <=> trans-Tetradec-2-enoyl-[acp] + NADH + H+ (R04966, EC 1.3.1.9). Catalysed by enoyl-[acyl-carrier protein] reductase / trans-2-enoyl-CoA reductase (NAD+): SM39_1424.
(25) Tetradecanoyl-[acp] + Malonyl-[acyl-carrier protein] => 3-Oxohexadecanoyl-[acp]. Tetradecanoyl-[acp] + Malonyl-[acyl-carrier protein] <=> 3-Oxohexadecanoyl-[acp] + CO2 + Acyl-carrier protein (R04968, EC 2.3.1.179, 2.3.1.41). Catalysed by 3-oxoacyl-[acyl-carrier-protein] synthase I: fabB; 3-oxoacyl-[acyl-carrier-protein] synthase II: SM39_1203, fabF.
(26) 3-Oxohexadecanoyl-[acp] <=> (3R)-3-Hydroxypalmitoyl-[acyl-carrier protein]. (3R)-3-Hydroxypalmitoyl-[acyl-carrier protein] + NADP+ <=> 3-Oxohexadecanoyl-[acp] + NADPH + H+ (R04543, EC 1.1.1.100). Catalysed by 3-oxoacyl-[acyl-carrier protein] reductase: SM39_3894, SM39_2504, SM39_4956, SM39_4376, fabG, SM39_3328.
(27) (3R)-3-Hydroxypalmitoyl-[acyl-carrier protein] <=> trans-Hexadec-2-enoyl-[acp]. (3R)-3-Hydroxypalmitoyl-[acyl-carrier protein] <=> trans-Hexadec-2-enoyl-[acp] + H2O (R04544, EC 4.2.1.59). Catalysed by 3-hydroxyacyl-[acyl-carrier protein] dehydratase / trans-2-decenoyl-[acyl-carrier protein] isomerase: fabA; 3-hydroxyacyl-[acyl-carrier-protein] dehydratase: fabZ, SM39_1831.
(28) trans-Hexadec-2-enoyl-[acp] <=> Hexadecanoyl-[acp]. Hexadecanoyl-[acp] + NAD+ <=> trans-Hexadec-2-enoyl-[acp] + NADH + H+ (R04969, EC 1.3.1.9). Catalysed by enoyl-[acyl-carrier protein] reductase / trans-2-enoyl-CoA reductase (NAD+): SM39_1424.

## Reaction sequence 2 (genes listed for only part of it)
(1) Acetyl-CoA <=> Malonyl-CoA. ATP + Acetyl-CoA + HCO3- <=> ADP + Orthophosphate + Malonyl-CoA (R00742, EC 6.4.1.2). Catalysed by acetyl-CoA carboxylase, biotin carboxylase subunit: accC (SM39_3874); acetyl-CoA carboxylase carboxyl transferase subunit alpha: accA (SM39_3372); acetyl-CoA carboxylase carboxyl transferase subunit beta: accD (SM39_2935); acetyl-CoA carboxylase biotin carboxyl carrier protein: accB (SM39_3873).
(2) Malonyl-CoA => Malonyl-[acyl-carrier protein]. Malonyl-CoA + Acyl-carrier protein <=> CoA + Malonyl-[acyl-carrier protein] (R01626, EC 2.3.1.39). Catalysed by [acyl-carrier-protein] S-malonyltransferase: fabD (SM39_1375).
(3) From the substrate of step 1: Acetyl-CoA => Acetyl-[acyl-carrier protein]. Reaction R01624. No gene is listed for this step.
(4) Acetyl-[acyl-carrier protein] + Malonyl-[acyl-carrier protein] => Acetoacetyl-[acp]. Reaction R04355 (fabB, SM39_1203, fabF), as in step 1 of reaction sequence 1.
- Alternative to steps 3-4: Acetyl-CoA + Malonyl-[acyl-carrier protein] => Acetoacetyl-[acp]. Acetyl-CoA + Malonyl-[acyl-carrier protein] <=> Acetoacetyl-[acp] + CoA + CO2 (R10707, EC 2.3.1.180). Catalysed by 3-oxoacyl-[acyl-carrier-protein] synthase III: SM39_2342, fabH (SM39_1374).

## Further reactions
- Hexadecanoic acid => Palmitoyl-CoA. ATP + Hexadecanoic acid + CoA <=> AMP + Palmitoyl-CoA + Diphosphate (R01280, EC 6.2.1.3). Catalysed by long-chain-fatty-acid---CoA ligase: fadD (SM39_2232), SM39_1911, SM39_0061.
- Acyl-[acyl-carrier protein] + Malonyl-[acyl-carrier protein] => 3-Oxoacyl-[acyl-carrier protein]. Acyl-[acyl-carrier protein] + Malonyl-[acyl-carrier protein] <=> 3-Oxoacyl-[acyl-carrier protein] + CO2 + Acyl-carrier protein (R02768, EC 2.3.1.179, 2.3.1.41). Catalysed by 3-oxoacyl-[acyl-carrier-protein] synthase I: fabB; 3-oxoacyl-[acyl-carrier-protein] synthase II: SM39_1203, fabF.
- 3-Oxoacyl-[acyl-carrier protein] <=> (3R)-3-Hydroxyacyl-[acyl-carrier protein]. (3R)-3-Hydroxyacyl-[acyl-carrier protein] + NADP+ <=> 3-Oxoacyl-[acyl-carrier protein] + NADPH + H+ (R02767, EC 1.1.1.100). Catalysed by 3-oxoacyl-[acyl-carrier protein] reductase: SM39_3894, SM39_2504, SM39_4956, SM39_4376, fabG, SM39_3328.
- (3R)-3-Hydroxyacyl-[acyl-carrier protein] <=> trans-2,3-Dehydroacyl-[acyl-carrier protein]. (3R)-3-Hydroxyacyl-[acyl-carrier protein] <=> trans-2,3-Dehydroacyl-[acyl-carrier protein] + H2O (R10208, EC 4.2.1.59). Catalysed by 3-hydroxyacyl-[acyl-carrier protein] dehydratase / trans-2-decenoyl-[acyl-carrier protein] isomerase: fabA; 3-hydroxyacyl-[acyl-carrier-protein] dehydratase: fabZ, SM39_1831.
- trans-2,3-Dehydroacyl-[acyl-carrier protein] <=> Acyl-[acyl-carrier protein]. Acyl-[acyl-carrier protein] + NAD+ <=> trans-2,3-Dehydroacyl-[acyl-carrier protein] + NADH + H+ (R01403, EC 1.3.1.9). Catalysed by enoyl-[acyl-carrier protein] reductase / trans-2-enoyl-CoA reductase (NAD+): SM39_1424.
- Hexadecanoyl-[acp] + Malonyl-[acyl-carrier protein] => 3-Oxostearoyl-[acp]. Hexadecanoyl-[acp] + Malonyl-[acyl-carrier protein] <=> 3-Oxostearoyl-[acp] + Acyl-carrier protein + CO2 (R07762, EC 2.3.1.179, 2.3.1.41). Catalysed by 3-oxoacyl-[acyl-carrier-protein] synthase I: fabB; 3-oxoacyl-[acyl-carrier-protein] synthase II: SM39_1203, fabF.
- 3-Oxostearoyl-[acp] <=> (3R)-3-Hydroxyoctadecanoyl-[acyl-carrier protein]. 3-Oxostearoyl-[acp] + NADPH + H+ <=> (3R)-3-Hydroxyoctadecanoyl-[acyl-carrier protein] + NADP+ (R07763, EC 1.1.1.100). Catalysed by 3-oxoacyl-[acyl-carrier protein] reductase: SM39_3894, SM39_2504, SM39_4956, SM39_4376, fabG, SM39_3328.
- (3R)-3-Hydroxyoctadecanoyl-[acyl-carrier protein] <=> (2E)-Octadecenoyl-[acp]. (3R)-3-Hydroxyoctadecanoyl-[acyl-carrier protein] <=> (2E)-Octadecenoyl-[acp] + H2O (R07764, EC 2.3.1.-, 4.2.1.-). Catalysed by 3-hydroxyacyl-[acyl-carrier-protein] dehydratase: fabZ, SM39_1831.
- trans-Dec-2-enoyl-[acp] <=> cis-Dec-3-enoyl-[acp] (R07639, EC 5.3.3.14). Catalysed by 3-hydroxyacyl-[acyl-carrier protein] dehydratase / trans-2-decenoyl-[acyl-carrier protein] isomerase: fabA.
- Long-chain fatty acid => Long-chain acyl-CoA. ATP + Long-chain fatty acid + CoA <=> AMP + Diphosphate + Long-chain acyl-CoA (R00390, EC 6.2.1.3). Catalysed by long-chain-fatty-acid---CoA ligase: fadD, SM39_1911, SM39_0061.

## Other genes on the map
- acpP (SM39_1377): acyl carrier protein ACP [K02078]

This pathway is Fatty acid biosynthesis - Serratia marcescens SM39.
KEGG pathway smar00061
Class: Metabolism > Lipid metabolism

## Modules complete in this genome
- beta-Oxidation, acyl-CoA synthesis (M00086)
- Fatty acid biosynthesis, initiation (M00082)
- Fatty acid biosynthesis, elongation (M00083)
